# Cardiolipin Biosynthesis CL(i-12:0/a-13:0/i-12:0/i-16:0)[rac] (SMP0356973)

Organism: Homo sapiens
Category: Metabolite Pathway / Metabolic

## Reactions among these elements
1. Dihydroxyacetone phosphate + NADH => Glycerol 3-phosphate + NAD; enzyme: Glycerol-3-phosphate dehydrogenase [NAD(+)], cytoplasmic (GPD1)
2. Isododecanoyl-CoA + Glycerol 3-phosphate => Coenzyme A + LysoPA(i-12:0/0:0); enzyme: Glycerol-3-phosphate acyltransferase (GPAM)
3. LysoPA(i-12:0/0:0) + Anteisotridecanoyl-CoA => PA(i-12:0/a-13:0) + Coenzyme A; enzyme: 1-Acyl-sn-glycerol-3-phosphate acyltransferase epsilon (AGPAT5)
4. Cytidine triphosphate + PA(i-12:0/a-13:0) => Pyrophosphate + CDP-DG(i-12:0/a-13:0); enzyme: Phosphatidate cytidylyltransferase 2 (CDS2)
5. CDP-DG(i-12:0/a-13:0) + Glycerol 3-phosphate => PGP(i-12:0/a-13:0) + Cytidine monophosphate; enzyme: CDP-diacylglycerol--glycerol-3-phosphate 3-phosphatidyltransferase, mitochondrial (PGS1)

## Proteins
Glycerol-3-phosphate dehydrogenase [NAD(+)], cytoplasmic (GPD1, P21695); 1-Acyl-sn-glycerol-3-phosphate acyltransferase epsilon (AGPAT5, Q9NUQ2); Phosphatidate cytidylyltransferase 2 (CDS2, O95674); CDP-diacylglycerol--glycerol-3-phosphate 3-phosphatidyltransferase, mitochondrial (PGS1, Q32NB8); Phosphatidylglycerophosphatase and protein-tyrosine phosphatase 1 (PTPMT1, Q8WUK0); Cardiolipin synthase (CRLS1, Q9UJA2); Glycerol-3-phosphate acyltransferase

## Genes in the diagram
GPAM

## Metabolites
Anteisotridecanoyl-CoA; CDP-DG(i-12:0/a-13:0); CDP-DG(i-12:0/i-16:0); Coenzyme A; Cytidine monophosphate; Cytidine triphosphate; Dihydroxyacetone phosphate; Glycerol 3-phosphate; Hydrogen Ion; Isododecanoyl-CoA; LysoPA(i-12:0/0:0); NAD; NADH; PA(i-12:0/a-13:0); PG(16:0/16:0); PGP(i-12:0/a-13:0); Phosphate; Pyrophosphate; Water

## Summary
Cardiolipin (CL) is an important component of the inner mitochondrial membrane where it constitutes about 20% of the total lipid composition. It is essential for the optimal function of numerous enzymes that are involved in mitochondrial energy metabolism (Wikipedia). Cardiolipin biosynthesis occurs mainly in the mitochondria, but there also exists an alternative synthesis route for CDP-diacylglycerol that takes place in the endoplasmic reticulum. This second route may supplement this pathway. All membrane-localized enzymes are coloured dark green in the image. First, dihydroxyacetone phosphate (or glycerone phosphate) from glycolysis is used by the cytosolic enzyme glycerol-3-phosphate dehydrogenase [NAD(+)] to synthesize sn-glycerol 3-phosphate. Second, the mitochondrial outer membrane enzyme glycerol-3-phosphate acyltransferase esterifies an acyl-group to the sn-1 position of sn-glycerol 3-phosphate to form 1-acyl-sn-glycerol 3-phosphate (lysophosphatidic acid or LPA). Third, the enzyme 1-acyl-sn-glycerol-3-phosphate acyltransferase converts LPA into phosphatidic acid (PA or 1,2-diacyl-sn-glycerol 3-phosphate) by esterifying an acyl-group to the sn-2 position of the glycerol backbone. PA is then transferred to the inner mitochondrial membrane to continue cardiolipin synthesis. Fourth, magnesium-dependent phosphatidate cytidylyltransferase catalyzes the conversion of PA into CDP-diacylglycerol. Fifth, CDP-diacylglycerol--glycerol-3-phosphate 3-phosphatidyltransferase synthesizes phosphatidylglycerophosphate (PGP). Sixth, phosphatidylglycerophosphatase and protein-tyrosine phosphatase dephosphorylates PGP to form phosphatidylglycerol (PG). Last, cardiolipin synthase catalyzes the synthesis of cardiolipin by transferring a phosphatidyl group from a second CDP-diacylglycerol to PG. It requires a divalent metal cation cofactor.

## References
PMID 16678169, PMID 21173190, PMID 22409430, PMID 18238778, PMID 16460752, PMID 24549054, PMID 7772607, PMID 14702039, PMID 17974005